A KEGG organism pathway
Organism: Clostridium botulinum F Langeland (Prokaryotes > Bacteria > Clostridia > Clostridium) (part 2 of 2)
Projected from a reference pathway through KEGG orthologs, so not all of it need apply to this organism.

Further reactions
  Malonyl-CoA <=> Dodecanoyl-[acyl-carrier protein]. Malonyl-CoA + Acetyl-CoA <=> Dodecanoyl-[acyl-carrier protein] (R11671). Catalysed by 3-oxoacyl-[acyl-carrier protein] reductase: fabG-1 (CLI_0582), fabG (CLI_3825); [acyl-carrier-protein] S-malonyltransferase: fabD.
  L-Aspartate <=> Oxaloacetate. L-Aspartate + 2-Oxoglutarate <=> Oxaloacetate + L-Glutamate (R00355, EC 2.6.1.1). Catalysed by aspartate aminotransferase: aspB-1, aspB-3; aspartate aminotransferase: CLI_1096.
  Pyruvate <=> Phosphoenolpyruvate. ATP + Pyruvate <=> ADP + Phosphoenolpyruvate (R00200, EC 2.7.1.40). Catalysed by pyruvate kinase: pykA (CLI_3556).
  Pyruvate <=> Acetyl-CoA. Pyruvate + CoA + NAD+ <=> Acetyl-CoA + CO2 + NADH + H+ (R00209, EC 1.2.1.104). Catalysed by dihydrolipoyl dehydrogenase: lpdA, acoL; pyruvate dehydrogenase E2 component (dihydrolipoyllysine-residue acetyltransferase): acoC (CLI_1710).
  Pyruvate <=> Acetyl-CoA. 2 Reduced ferredoxin + Acetyl-CoA + CO2 + 2 H+ <=> 2 Oxidized ferredoxin + Pyruvate + CoA (R01196, EC 1.2.7.1, 1.2.7.11). Catalysed by 2-oxoglutarate/2-oxoacid ferredoxin oxidoreductase subunit alpha: CLI_3605; pyruvate-ferredoxin/flavodoxin oxidoreductase: CLI_1276, CLI_2810.
  Dopamine <=> 3,4-Dihydroxyphenylacetaldehyde. Dopamine + H2O + Oxygen <=> 3,4-Dihydroxyphenylacetaldehyde + Ammonia + Hydrogen peroxide (R04300, EC 1.4.3.4). Catalysed by monoamine oxidase: CLI_1280.
  L-Tyrosine <=> 3-(4-Hydroxyphenyl)pyruvate. L-Tyrosine + 2-Oxoglutarate <=> 3-(4-Hydroxyphenyl)pyruvate + L-Glutamate (R00734, EC 2.6.1.1, 2.6.1.9). Catalysed by aspartate aminotransferase: aspB-1, aspB-3; histidinol-phosphate aminotransferase: hisC; aspartate aminotransferase: CLI_1096.
  Dimethylallyl diphosphate <=> tRNA containing 6-isopentenyladenosine. Dimethylallyl diphosphate + tRNA adenine <=> Diphosphate + tRNA containing 6-isopentenyladenosine (R01122, EC 2.5.1.75). Catalysed by tRNA dimethylallyltransferase: miaA (CLI_1793).
  Dimethylallyl diphosphate <=> 1-Hydroxy-2-methyl-2-butenyl 4-diphosphate. Dimethylallyl diphosphate + 2 Oxidized ferredoxin + H2O <=> 1-Hydroxy-2-methyl-2-butenyl 4-diphosphate + 2 Reduced ferredoxin + 2 H+ (R08210, EC 1.17.7.4). Catalysed by 4-hydroxy-3-methylbut-2-en-1-yl diphosphate reductase: CLI_1802.
  2-Oxoglutarate <=> Succinyl-CoA. 2 Reduced ferredoxin + Succinyl-CoA + CO2 + 2 H+ <=> 2 Oxidized ferredoxin + 2-Oxoglutarate + CoA (R01197, EC 1.2.7.11, 1.2.7.3). Catalysed by 2-oxoglutarate/2-oxoacid ferredoxin oxidoreductase subunit alpha: CLI_3605; 2-oxoglutarate ferredoxin oxidoreductase subunit delta: CLI_3606.
  2-Oxoglutarate <=> Succinyl-CoA. 2-Oxoglutarate + CoA + NAD+ <=> Succinyl-CoA + CO2 + NADH + H+ (R08549, EC 1.2.1.105). Catalysed by dihydrolipoyl dehydrogenase: lpdA, acoL.
  L-Glutamate <=> 2-Oxoglutarate. 2 L-Glutamate + NADP+ <=> L-Glutamine + 2-Oxoglutarate + NADPH + H+ (R00114, EC 1.4.1.13). Catalysed by glutamate synthase (NADPH) small chain: gltA-1 (CLI_1722), gltA-2 (CLI_3474).
  Uroporphyrinogen I <=> Coproporphyrinogen I. Uroporphyrinogen I <=> Coproporphyrinogen I + 4 CO2 (R04972, EC 4.1.1.37). Catalysed by uroporphyrinogen decarboxylase: CLI_2293.
  3-Phospho-D-glycerate <=> 3-Phospho-D-glyceroyl phosphate. ATP + 3-Phospho-D-glycerate <=> ADP + 3-Phospho-D-glyceroyl phosphate (R01512, EC 2.7.2.3). Catalysed by phosphoglycerate kinase: pgk (CLI_0292).
  3-Phospho-D-glycerate <=> 3-Phosphonooxypyruvate. 3-Phospho-D-glycerate + NAD+ <=> 3-Phosphonooxypyruvate + NADH + H+ (R01513, EC 1.1.1.95). Catalysed by D-3-phosphoglycerate dehydrogenase / 2-oxoglutarate reductase: serA (CLI_1213).
  L-Serine <=> Pyruvate. L-Serine <=> Pyruvate + Ammonia (R00220, EC 4.3.1.17, 4.3.1.19). Catalysed by L-serine dehydratase: sdhB (CLI_1297), sdhA (CLI_1298); threonine dehydratase: ilvA (CLI_3689).
  L-Cystathionine <=> L-Homocysteine. L-Cystathionine + H2O <=> L-Homocysteine + Ammonia + Pyruvate (R01286, EC 4.4.1.13). Catalysed by cysteine-S-conjugate beta-lyase: metC (CLI_0815); cysteine-S-conjugate beta-lyase: CLI_1497, CLI_2030.
  L-Homocysteine <=> L-Methionine. 5-Methyltetrahydrofolate + L-Homocysteine <=> Tetrahydrofolate + L-Methionine (R00946, EC 2.1.1.13). Catalysed by 5-methyltetrahydrofolate--homocysteine methyltransferase: CLI_1701.
  2-Oxo-5-methylthiopentanoic acid <=> Homomethionine. 2-Oxo-5-methylthiopentanoic acid + L-Amino acid <=> Homomethionine + 2-Oxo acid (R08622, EC 2.6.1.-). Catalysed by branched-chain amino acid aminotransferase: CLI_2806.
  D-Glycerate <=> 2-Phospho-D-glycerate. D-Glycerate + ATP <=> 2-Phospho-D-glycerate + ADP (R08572, EC 2.7.1.165). Catalysed by glycerate 2-kinase: glxK (CLI_2283).
  2-Phospho-D-glycerate <=> Phosphoenolpyruvate. 2-Phospho-D-glycerate <=> Phosphoenolpyruvate + H2O (R00658, EC 4.2.1.11). Catalysed by enolase 1/2/3: eno (CLI_0295).
  2-Phospho-D-glycerate <=> 3-Phospho-D-glycerate (R01518, EC 5.4.2.12). Catalysed by 2,3-bisphosphoglycerate-independent phosphoglycerate mutase: gpmI (CLI_0294).
  Ammonia <=> Carbamoyl phosphate. ATP + Ammonia + HCO3- <=> ADP + Carbamoyl phosphate + H2O (R00150, EC 2.7.2.2). Catalysed by carbamate kinase: arcC (CLI_2657).
  Ammonia <=> L-Glutamine. L-Glutamine + H2O <=> L-Glutamate + Ammonia (R00256, EC 3.5.1.2, 6.3.5.5). Catalysed by glutaminase: CLI_2858; carbamoyl-phosphate synthase large subunit: carB; carbamoyl-phosphate synthase small subunit: carA.
  L-Proline <=> (S)-1-Pyrroline-5-carboxylate. L-Proline + NAD+ <=> (S)-1-Pyrroline-5-carboxylate + NADH + H+ (R01248, EC 1.5.1.2). Catalysed by pyrroline-5-carboxylate reductase: proC (CLI_3321).
  L-Proline <=> (S)-1-Pyrroline-5-carboxylate. L-Proline + NADP+ <=> (S)-1-Pyrroline-5-carboxylate + NADPH + H+ (R01251, EC 1.5.1.2). Catalysed by pyrroline-5-carboxylate reductase: proC.
  ATP + Glycerol <=> ADP + sn-Glycerol 3-phosphate (R00847, EC 2.7.1.30). Catalysed by glycerol kinase: glpK (CLI_2834).
  Links Glycerol and Glycerone. Glycerol + NAD+ <=> Glycerone + NADH + H+ (R01034, EC 1.1.1.6). Catalysed by glycerol dehydrogenase: dhaD (CLI_1062), CLI_2065.
  ATP + Glycerone <=> ADP + Glycerone phosphate (R01011, EC 2.7.1.29). Catalysed by triose/dihydroxyacetone kinase / FAD-AMP lyase (cyclizing): dhaKL (CLI_1061).
  ADP <=> ATP. ATP + H2O <=> ADP + Orthophosphate (R00086, EC 3.6.1.15). Catalysed by nucleoside-triphosphatase: CLI_2950.
  Links D-Glyceraldehyde and D-Glycerate. D-Glyceraldehyde + NAD+ + H2O <=> D-Glycerate + NADH + H+ (R01752, EC 1.2.1.3). Catalysed by aldehyde dehydrogenase (NAD+): CLI_1188.
  Links Triacylglycerol and 1,2-Diacyl-sn-glycerol. Triacylglycerol + H2O <=> 1,2-Diacyl-sn-glycerol + Fatty acid (R02250, EC 3.1.1.3). Catalysed by triacylglycerol lipase: CLI_0941, CLI_2121.
  CDP-diacylglycerol <=> Phosphatidylserine. CDP-diacylglycerol + L-Serine <=> CMP + Phosphatidylserine (R01800, EC 2.7.8.8). Catalysed by CDP-diacylglycerol---serine O-phosphatidyltransferase: pssA (CLI_0263).
  Phosphatidylserine <=> Phosphatidylethanolamine. Phosphatidylserine <=> Phosphatidylethanolamine + CO2 (R02055, EC 4.1.1.65). Catalysed by phosphatidylserine decarboxylase: psd (CLI_0038).
  Phosphatidate <=> CDP-diacylglycerol. CTP + Phosphatidate <=> Diphosphate + CDP-diacylglycerol (R01799, EC 2.7.7.41). Catalysed by phosphatidate cytidylyltransferase: cdsA (CLI_2486).
  Phosphatidate <=> 1-Acyl-sn-glycerol 3-phosphate. Phosphatidate + CoA <=> 1-Acyl-sn-glycerol 3-phosphate + Acyl-CoA (R02241, EC 2.3.1.51). Catalysed by 1-acyl-sn-glycerol-3-phosphate acyltransferase: CLI_0273, CLI_0501.
  Phosphatidylcholine <=> 1,2-Diacyl-sn-glycerol. Phosphatidylcholine + H2O <=> 1,2-Diacyl-sn-glycerol + Choline phosphate (R01312, EC 3.1.4.3). Catalysed by phospholipase C: CLI_2699.
  1,2-Diacyl-sn-glycerol <=> Phosphatidate. ATP + 1,2-Diacyl-sn-glycerol <=> ADP + Phosphatidate (R02240, EC 2.7.1.107). Catalysed by diacylglycerol kinase (ATP): CLI_3000.
  Phosphatidylethanolamine <=> 1,2-Diacyl-sn-glycerol. Phosphatidylethanolamine + H2O <=> 1,2-Diacyl-sn-glycerol + Ethanolamine phosphate (R02052, EC 3.1.4.3). Catalysed by phospholipase C: CLI_2699.
  sn-Glycerol 3-phosphate <=> Glycerone phosphate. sn-Glycerol 3-phosphate + NAD+ <=> Glycerone phosphate + NADH + H+ (R00842, EC 1.1.1.94). Catalysed by glycerol-3-phosphate dehydrogenase (NAD(P)+): CLI_2581.
  sn-Glycerol 3-phosphate <=> Glycerone phosphate. sn-Glycerol 3-phosphate + NADP+ <=> Glycerone phosphate + NADPH + H+ (R00844, EC 1.1.1.94). Catalysed by glycerol-3-phosphate dehydrogenase (NAD(P)+): CLI_2581.
  sn-Glycerol 3-phosphate <=> Glycerone phosphate. sn-Glycerol 3-phosphate + FAD <=> Glycerone phosphate + FADH2 (R00848, EC 1.1.5.3). Catalysed by glycerol-3-phosphate dehydrogenase: CLI_1159, CLI_2294.
  D-Ribulose 5-phosphate <=> D-Xylulose 5-phosphate (R01529, EC 5.1.3.1). Catalysed by ribulose-phosphate 3-epimerase: rpe (CLI_2563).
  D-Fructose 6-phosphate <=> D-Fructose 1,6-bisphosphate. ATP + D-Fructose 6-phosphate <=> ADP + D-Fructose 1,6-bisphosphate (R00756, EC 2.7.1.11). Catalysed by 6-phosphofructokinase 1: pfkA (CLI_3557).
  D-Fructose 1,6-bisphosphate <=> Glycerone phosphate + D-Glyceraldehyde 3-phosphate (R01068, EC 4.1.2.13). Catalysed by fructose-bisphosphate aldolase, class II: fba (CLI_0258).
  D-Glyceraldehyde 3-phosphate <=> Glycerone phosphate (R01015, EC 5.3.1.1). Catalysed by triosephosphate isomerase (TIM): tpiA (CLI_0293).
  D-Glyceraldehyde 3-phosphate <=> 3-Phospho-D-glyceroyl phosphate. D-Glyceraldehyde 3-phosphate + Orthophosphate + NAD+ <=> 3-Phospho-D-glyceroyl phosphate + NADH + H+ (R01061, EC 1.2.1.12, 1.2.1.59). Catalysed by glyceraldehyde 3-phosphate dehydrogenase (phosphorylating): gap-1 (CLI_0291); glyceraldehyde-3-phosphate dehydrogenase (NAD(P)+) (phosphorylating): gap-2 (CLI_1184).
  D-Glyceraldehyde 3-phosphate <=> 3-Phospho-D-glyceroyl phosphate. D-Glyceraldehyde 3-phosphate + Orthophosphate + NADP+ <=> 3-Phospho-D-glyceroyl phosphate + NADPH + H+ (R01063, EC 1.2.1.59). Catalysed by glyceraldehyde-3-phosphate dehydrogenase (NAD(P)+) (phosphorylating): gap-2.
  D-Glyceraldehyde 3-phosphate + D-Fructose 6-phosphate <=> D-Erythrose 4-phosphate + D-Xylulose 5-phosphate. D-Fructose 6-phosphate + D-Glyceraldehyde 3-phosphate <=> D-Erythrose 4-phosphate + D-Xylulose 5-phosphate (R01067, EC 2.2.1.1). Catalysed by transketolase: CLI_3578, CLI_3579.
  D-Glyceraldehyde 3-phosphate + Sedoheptulose 7-phosphate <=> D-Xylulose 5-phosphate + D-Ribose 5-phosphate. Sedoheptulose 7-phosphate + D-Glyceraldehyde 3-phosphate <=> D-Ribose 5-phosphate + D-Xylulose 5-phosphate (R01641, EC 2.2.1.1). Catalysed by transketolase: CLI_3578, CLI_3579.
  D-Ribose 5-phosphate <=> 5-Phospho-alpha-D-ribose 1-diphosphate. ATP + D-Ribose 5-phosphate <=> AMP + 5-Phospho-alpha-D-ribose 1-diphosphate (R01049, EC 2.7.6.1). Catalysed by ribose-phosphate pyrophosphokinase: prsA-2 (CLI_3764).
  D-Ribose 5-phosphate <=> D-Ribulose 5-phosphate (R01056, EC 5.3.1.6). Catalysed by ribose 5-phosphate isomerase B: rpiB (CLI_0199).
  D-Glyceraldehyde 3-phosphate + Sedoheptulose 7-phosphate <=> D-Erythrose 4-phosphate + D-Fructose 6-phosphate. Sedoheptulose 7-phosphate + D-Glyceraldehyde 3-phosphate <=> D-Erythrose 4-phosphate + D-Fructose 6-phosphate (R08575, EC 2.2.1.2). Catalysed by transaldolase: CLI_1378, CLI_2200.
  D-Fructose 6-phosphate <=> D-Fructose 1,6-bisphosphate. D-Fructose 1,6-bisphosphate + H2O <=> D-Fructose 6-phosphate + Orthophosphate (R00762, EC 3.1.3.11). Catalysed by fructose-1,6-bisphosphatase II: glpX (CLI_2680); fructose-1,6-bisphosphatase III: CLI_0596.
  L-2-Aminoadipate <=> 2-Oxoadipate. L-2-Aminoadipate + 2-Oxoglutarate <=> 2-Oxoadipate + L-Glutamate (R01939, EC 2.6.1.39). Catalysed by 2-aminoadipate transaminase: CLI_1797.
  2-Oxoadipate <=> Glutaryl-CoA. 2-Oxoadipate + CoA + NAD+ <=> Glutaryl-CoA + CO2 + NADH + H+ (R01933, EC 1.2.1.-). Catalysed by dihydrolipoyl dehydrogenase: lpdA, acoL.
  S-Adenosyl-L-methionine <=> S-Adenosylmethioninamine. S-Adenosyl-L-methionine + H+ <=> S-Adenosylmethioninamine + CO2 (R00178, EC 4.1.1.50). Catalysed by S-adenosylmethionine decarboxylase: speD (CLI_3539).
  L-Arginine <=> L-Citrulline. L-Arginine + H2O <=> L-Citrulline + Ammonia (R00552, EC 3.5.3.6). Catalysed by arginine deiminase: arcA-1 (CLI_0122), arcA-2 (CLI_1668).
  L-Arginine <=> Agmatine. L-Arginine <=> Agmatine + CO2 (R00566, EC 4.1.1.19). Catalysed by arginine decarboxylase: CLI_3176.
  Agmatine <=> N-Carbamoylputrescine. Agmatine + H2O <=> N-Carbamoylputrescine + Ammonia (R01416, EC 3.5.3.12). Catalysed by agmatine deiminase: CLI_0979.
  Isocitrate <=> 2-Oxoglutarate. Isocitrate + NAD+ <=> 2-Oxoglutarate + CO2 + NADH + H+ (R00709, EC 1.1.1.41). Catalysed by isocitrate dehydrogenase (NAD+): CLI_0504.
  (S)-Malate <=> Fumarate. (S)-Malate <=> Fumarate + H2O (R01082, EC 4.2.1.2). Catalysed by fumarate hydratase subunit alpha: CLI_3624; fumarate hydratase subunit beta: CLI_3623.
  D-Glucose 1-phosphate <=> alpha-D-Glucose 6-phosphate (R00959, EC 5.4.2.2). Catalysed by phosphoglucomutase: CLI_3174, CLI_3864.
  alpha-D-Glucose 6-phosphate <=> beta-D-Glucose 6-phosphate (R02739, EC 5.3.1.9). Catalysed by glucose-6-phosphate isomerase: pgi (CLI_3449).
  D-Glucono-1,5-lactone 6-phosphate <=> 6-Phospho-D-gluconate. D-Glucono-1,5-lactone 6-phosphate + H2O <=> 6-Phospho-D-gluconate (R02035, EC 3.1.1.31). Catalysed by 6-phosphogluconolactonase: CLI_0723.
  alpha-D-Glucose 6-phosphate <=> beta-D-Fructose 6-phosphate (R02740, EC 5.3.1.9). Catalysed by glucose-6-phosphate isomerase: pgi.
  alpha-D-Glucose 6-phosphate <=> D-Fructose 6-phosphate (R13199, EC 5.3.1.9). Catalysed by glucose-6-phosphate isomerase: pgi.
  D-Glucose 1-phosphate <=> D-Glucose 6-phosphate (R08639, EC 5.4.2.2). Catalysed by phosphoglucomutase: CLI_3174, CLI_3864.
  D-Glucose 6-phosphate <=> D-Glucose. ATP + D-Glucose <=> ADP + D-Glucose 6-phosphate (R00299, EC 2.7.1.2). Catalysed by glucokinase: CLI_1683.
  D-Glucose 6-phosphate <=> D-Fructose 6-phosphate (R00771, EC 5.3.1.9). Catalysed by glucose-6-phosphate isomerase: pgi.
  L-Homoserine <=> O-Succinyl-L-homoserine. Succinyl-CoA + L-Homoserine <=> CoA + O-Succinyl-L-homoserine (R01777, EC 2.3.1.46). Catalysed by homoserine O-succinyltransferase/O-acetyltransferase: metA (CLI_1938).
  L-Threonine <=> Glycine. L-Threonine <=> Glycine + Acetaldehyde (R00751, EC 4.1.2.48). Catalysed by threonine aldolase: CLI_2282.
  L-Threonine <=> 2-Oxobutanoate. L-Threonine <=> 2-Oxobutanoate + Ammonia (R00996, EC 4.3.1.19). Catalysed by threonine dehydratase: ilvA.
  Aminofructose 6-phosphate <=> Iminoerythrose 4-phosphate. Aminofructose 6-phosphate + D-Ribose 5-phosphate <=> Iminoerythrose 4-phosphate + Sedoheptulose 7-phosphate (R06590, EC 2.2.1.1). Catalysed by transketolase: CLI_3578, CLI_3579.
  AMP <=> ADP. ATP + AMP <=> 2 ADP (R00127, EC 2.7.4.3). Catalysed by adenylate kinase: adk (CLI_3642).
  IMP <=> 1-(5'-Phosphoribosyl)-5-formamido-4-imidazolecarboxamide. IMP + H2O <=> 1-(5'-Phosphoribosyl)-5-formamido-4-imidazolecarboxamide (R01127, EC 3.5.4.10). Catalysed by phosphoribosylaminoimidazolecarboxamide formyltransferase / IMP cyclohydrolase: purH (CLI_2931).
  IMP <=> Xanthosine 5'-phosphate. IMP + NAD+ + H2O <=> Xanthosine 5'-phosphate + NADH + H+ (R01130, EC 1.1.1.205). Catalysed by IMP dehydrogenase: guaB (CLI_3466).
  Xanthosine 5'-phosphate <=> Xanthine. Xanthosine 5'-phosphate + Diphosphate <=> Xanthine + 5-Phospho-alpha-D-ribose 1-diphosphate (R02142, EC 2.4.2.22, 2.4.2.8). Catalysed by hypoxanthine phosphoribosyltransferase: hpt-1 (CLI_3140), hpt-2 (CLI_3734); xanthine phosphoribosyltransferase: xpt-1 (CLI_0387), xpt-2 (CLI_1225).
  Xanthosine 5'-phosphate <=> Xanthosine. Xanthosine 5'-phosphate + H2O <=> Xanthosine + Orthophosphate (R02719, EC 3.1.3.5). Catalysed by 5'/3'-nucleotidase: surE (CLI_0298).
  Xanthosine <=> Xanthine. Xanthosine + Orthophosphate <=> Xanthine + alpha-D-Ribose 1-phosphate (R02297, EC 2.4.2.1). Catalysed by purine-nucleoside phosphorylase: punA (CLI_1866); purine/pyrimidine-nucleoside phosphorylase: CLI_3320.
  L-Asparagine <=> L-Aspartate. ATP + L-Aspartate + Ammonia <=> AMP + Diphosphate + L-Asparagine (R00483, EC 6.3.1.1). Catalysed by aspartate--ammonia ligase: asnA (CLI_1585).
  L-Asparagine <=> L-Aspartate. L-Asparagine + H2O <=> L-Aspartate + Ammonia (R00485, EC 3.5.1.1). Catalysed by L-asparaginase: ansA (CLI_2578).
  (S)-Lactate <=> Pyruvate. (S)-Lactate + NAD+ <=> Pyruvate + NADH + H+ (R00703, EC 1.1.1.27). Catalysed by L-lactate dehydrogenase: ldh (CLI_1599).
  Ethanol <=> Acetaldehyde. Ethanol + NAD+ <=> Acetaldehyde + NADH + H+ (R00754, EC 1.1.1.1). Catalysed by acetaldehyde dehydrogenase / alcohol dehydrogenase: adhE (CLI_0416).
  5-Phosphoribosylamine <=> 5-Phospho-alpha-D-ribose 1-diphosphate. 5-Phosphoribosylamine + Diphosphate + L-Glutamate <=> L-Glutamine + 5-Phospho-alpha-D-ribose 1-diphosphate + H2O (R01072, EC 2.4.2.14). Catalysed by amidophosphoribosyltransferase: purF-1 (CLI_2934), purF-2 (CLI_2968).
  L-Leucine <=> 4-Methyl-2-oxopentanoate. L-Leucine + 2-Oxoglutarate <=> 4-Methyl-2-oxopentanoate + L-Glutamate (R01090, EC 2.6.1.42). Catalysed by branched-chain amino acid aminotransferase: CLI_2806.
  Butanoyl-CoA <=> Crotonoyl-CoA. Butanoyl-CoA + FAD <=> FADH2 + Crotonoyl-CoA (R01175, EC 1.3.8.1). Catalysed by butyryl-CoA dehydrogenase: bcd (CLI_3338).
  Phenyllactate <=> Phenylpyruvate. Phenyllactate + NAD+ <=> Phenylpyruvate + NADH + H+ (R01370, EC 1.1.1.110). Catalysed by aromatic 2-oxoacid reductase: ldhA-2 (CLI_3454).
  beta-D-Glucose <=> beta-D-Glucose 6-phosphate. ATP + beta-D-Glucose <=> ADP + beta-D-Glucose 6-phosphate (R01600, EC 2.7.1.2). Catalysed by glucokinase: CLI_1683.
  Apo-[acyl-carrier protein] <=> Acyl-carrier protein. CoA + Apo-[acyl-carrier protein] <=> Adenosine 3',5'-bisphosphate + Acyl-carrier protein (R01625, EC 2.7.8.7). Catalysed by holo-[acyl-carrier protein] synthase: acpS (CLI_3585).
  alpha-D-Glucose <=> alpha-D-Glucose 6-phosphate. ATP + alpha-D-Glucose <=> ADP + alpha-D-Glucose 6-phosphate (R01786, EC 2.7.1.2). Catalysed by glucokinase: CLI_1683.
  (R,R)-Butane-2,3-diol <=> (R)-Acetoin. (R,R)-Butane-2,3-diol + NAD+ <=> (R)-Acetoin + NADH + H+ (R02946, EC 1.1.1.4). Catalysed by (R,R)-butanediol dehydrogenase / meso-butanediol dehydrogenase / diacetyl reductase: CLI_2266.
  (S)-3-Hydroxybutanoyl-CoA <=> Crotonoyl-CoA. (S)-3-Hydroxybutanoyl-CoA <=> Crotonoyl-CoA + H2O (R03026, EC 4.2.1.150). Catalysed by short-chain-enoyl-CoA hydratase: crt (CLI_3341).
  (S)-2-Methylbutanoyl-CoA <=> 2-Methylbut-2-enoyl-CoA. (S)-2-Methylbutanoyl-CoA + Acceptor <=> 2-Methylbut-2-enoyl-CoA + Reduced acceptor (R03172, EC 1.3.8.1). Catalysed by butyryl-CoA dehydrogenase: bcd.
  (R)-3-(4-Hydroxyphenyl)lactate <=> 3-(4-Hydroxyphenyl)pyruvate. (R)-3-(4-Hydroxyphenyl)lactate + NAD+ <=> 3-(4-Hydroxyphenyl)pyruvate + NADH + H+ (R03337, EC 1.1.1.110). Catalysed by aromatic 2-oxoacid reductase: ldhA-2.
  5-Phosphoribosylamine <=> 5'-Phosphoribosylglycinamide. ATP + 5-Phosphoribosylamine + Glycine <=> ADP + Orthophosphate + 5'-Phosphoribosylglycinamide (R04144, EC 6.3.4.13). Catalysed by phosphoribosylamine---glycine ligase: purD (CLI_2930).
  5'-Phosphoribosylglycinamide <=> 5'-Phosphoribosyl-N-formylglycinamide. 10-Formyltetrahydrofolate + 5'-Phosphoribosylglycinamide <=> Tetrahydrofolate + 5'-Phosphoribosyl-N-formylglycinamide (R04325, EC 2.1.2.2). Catalysed by phosphoribosylglycinamide formyltransferase 1: purN (CLI_2932).
  5'-Phosphoribosyl-N-formylglycinamide <=> 2-(Formamido)-N1-(5'-phosphoribosyl)acetamidine. ATP + 5'-Phosphoribosyl-N-formylglycinamide + L-Glutamine + H2O <=> ADP + Orthophosphate + 2-(Formamido)-N1-(5'-phosphoribosyl)acetamidine + L-Glutamate (R04463, EC 6.3.5.3). Catalysed by phosphoribosylformylglycinamidine synthase: CLI_2643.
  2-(Formamido)-N1-(5'-phosphoribosyl)acetamidine <=> Aminoimidazole ribotide. ATP + 2-(Formamido)-N1-(5'-phosphoribosyl)acetamidine <=> ADP + Orthophosphate + Aminoimidazole ribotide (R04208, EC 6.3.3.1). Catalysed by phosphoribosylformylglycinamidine cyclo-ligase: purM (CLI_2933).
  5-Carboxyamino-1-(5-phospho-D-ribosyl)imidazole <=> 1-(5-Phospho-D-ribosyl)-5-amino-4-imidazolecarboxylate (R07405, EC 5.4.99.18). Catalysed by 5-(carboxyamino)imidazole ribonucleotide mutase: purE (CLI_2936).
  1-(5-Phospho-D-ribosyl)-5-amino-4-imidazolecarboxylate <=> 1-(5'-Phosphoribosyl)-5-amino-4-(N-succinocarboxamide)-imidazole. ATP + 1-(5-Phospho-D-ribosyl)-5-amino-4-imidazolecarboxylate + L-Aspartate <=> ADP + Orthophosphate + 1-(5'-Phosphoribosyl)-5-amino-4-(N-succinocarboxamide)-imidazole (R04591, EC 6.3.2.6). Catalysed by phosphoribosylaminoimidazole-succinocarboxamide synthase: purC (CLI_2935).
  1-(5'-Phosphoribosyl)-5-amino-4-(N-succinocarboxamide)-imidazole <=> 1-(5'-Phosphoribosyl)-5-amino-4-imidazolecarboxamide. 1-(5'-Phosphoribosyl)-5-amino-4-(N-succinocarboxamide)-imidazole <=> Fumarate + 1-(5'-Phosphoribosyl)-5-amino-4-imidazolecarboxamide (R04559, EC 4.3.2.2). Catalysed by adenylosuccinate lyase: purB (CLI_2451).
  1-(5'-Phosphoribosyl)-5-amino-4-imidazolecarboxamide <=> 1-(5'-Phosphoribosyl)-5-formamido-4-imidazolecarboxamide. 10-Formyltetrahydrofolate + 1-(5'-Phosphoribosyl)-5-amino-4-imidazolecarboxamide <=> Tetrahydrofolate + 1-(5'-Phosphoribosyl)-5-formamido-4-imidazolecarboxamide (R04560, EC 2.1.2.3). Catalysed by phosphoribosylaminoimidazolecarboxamide formyltransferase / IMP cyclohydrolase: purH.
  Phenyllactate <=> (R)-Phenyllactyl-CoA. (E)-Cinnamoyl-CoA + Phenyllactate <=> trans-Cinnamate + (R)-Phenyllactyl-CoA (R07796, EC 2.8.3.17). Catalysed by cinnamoyl-CoA:phenyllactate CoA-transferase: fldA (CLI_3462).
  meso-2,3-Butanediol <=> (S)-Acetoin. meso-2,3-Butanediol + NAD+ <=> (S)-Acetoin + NADH + H+ (R10504, EC 1.1.1.-). Catalysed by (R,R)-butanediol dehydrogenase / meso-butanediol dehydrogenase / diacetyl reductase: CLI_2266.
  Links Sinigrin and Sinigrin-6-phosphate. Sinigrin + Protein N(pi)-phospho-L-histidine <=> Sinigrin-6-phosphate + Protein histidine (R13791, EC 2.7.1.-). Catalysed by beta-glucoside PTS system EIICBA component: CLI_0731, CLI_0962, CLI_2903.
  UDP-glucose <=> D-Glucose 1-phosphate. UTP + D-Glucose 1-phosphate <=> Diphosphate + UDP-glucose (R00289, EC 2.7.7.9). Catalysed by UTP--glucose-1-phosphate uridylyltransferase: galU (CLI_3172).
  Sucrose <=> D-Fructose. Sucrose + H2O <=> D-Fructose + D-Glucose (R00801, EC 3.2.1.20). Catalysed by alpha-glucosidase: CLI_1684.
  Enzyme N6-(dihydrolipoyl)lysine + NAD+ <=> Enzyme N6-(lipoyl)lysine + NADH + H+ (R07618, EC 1.8.1.4). Catalysed by dihydrolipoyl dehydrogenase: lpdA, acoL.
  Sinigrin-6-phosphate + H2O <=> Allyl isothiocyanate + Sulfate + D-Glucose 6-phosphate (R13792, EC 3.2.1.86). Catalysed by 6-phospho-beta-glucosidase: CLI_0963, CLI_1285, CLI_2904.

Other genes on the map
  ppdK (CLI_2994): pyruvate, phosphate dikinase [K01006; EC 2.7.9.1]
  plsX (CLI_2513): fatty acid/phospholipid synthesis protein PlsX [K03621; EC 2.3.1.274]

Name of this pathway: Biosynthesis of secondary metabolites - Clostridium botulinum F Langeland
KEGG pathway cbf01110

Modules complete in this genome
  Cysteine biosynthesis, serine => cysteine (M00021)
  Pantothenate biosynthesis, valine/L-aspartate => pantothenate (M00119)
  Threonine biosynthesis, aspartate => homoserine => threonine (M00018)

Related pathways
  Glycolysis / Gluconeogenesis; Citrate cycle (TCA cycle); Pentose phosphate pathway; Ascorbate and aldarate metabolism; Arginine biosynthesis; Purine metabolism; Alanine, aspartate and glutamate metabolism; Glycine, serine and threonine metabolism; Monobactam biosynthesis; Cysteine and methionine metabolism; Valine, leucine and isoleucine degradation; Valine, leucine and isoleucine biosynthesis; Lysine biosynthesis; Histidine metabolism; Tryptophan metabolism; Phenylalanine, tyrosine and tryptophan biosynthesis; Novobiocin biosynthesis; Phosphonate and phosphinate metabolism; Cyanoamino acid metabolism; Starch and sucrose metabolism; Streptomycin biosynthesis; Polyketide sugar unit biosynthesis; Acarbose and validamycin biosynthesis; Glycerophospholipid metabolism; Glyoxylate and dicarboxylate metabolism; Butanoate metabolism; Riboflavin metabolism; Pantothenate and CoA biosynthesis; Porphyrin metabolism; Terpenoid backbone biosynthesis
